phospholipid biosynthesis (CL(19:0cycv8c/19:0cycv8c/17:0cycw7c/16:1(9Z))) (PW001446)

Organism: Escherichia coli K-12 MG1655
Source: ECMDB

Proteins:
1-acyl-sn-glycerol-3-phosphate acyltransferase (plsC, b3018, P26647); Acyl carrier protein (acpP, b1094, P0A6A8); CDP-diacylglycerol--glycerol-3-phosphate 3-phosphatidyltransferase (pgsA, b1912, P0ABF8); CDP-diacylglycerol--serine O-phosphatidyltransferase (pssA, b2585, P23830); Cardiolipin synthase C (clsC, b1046, P75919); Glycerol-3-phosphate acyltransferase (plsB, b4041, P0A7A7); Glycerol-3-phosphate dehydrogenase [NAD(P)+] (gpsA, b3608, P0A6S7); Phosphatidate cytidylyltransferase (cdsA, b0175, P0ABG1)

Metabolites:
CDP-DG(19:1(9Z)/18:1(9Z)); CL(19:0cycv8c/19:0cycv8c/17:0cycw7c/16:1(9Z)); Carbon dioxide; Coenzyme A; Cytidine monophosphate; Cytidine triphosphate; DG(19:1(9Z)/18:1(9Z)/0:0); Dihydroxyacetone phosphate; Ethanolamine; Glycerol 3-phosphate; Hydrogen ion; L-Serine; LPA(18:1(9Z)/0:0); NADP; NADPH; Octadecenoyl-CoA (N-C18:1CoA); PE(19:iso/19:iso); PG(16:1(9Z)/17:0); PGP(18:1(9Z)/18:1(9Z)); PS(19:iso/18:1(9Z)); PS(19:iso/19:iso); Pyrophosphate; Stearoyl-CoA

Reactions of these enzymes among the pathway's metabolites:
1. Dihydroxyacetone phosphate + Hydrogen Ion + NADPH => NADP + Glycerol 3-phosphate; enzyme: Glycerol-3-phosphate dehydrogenase [NAD(P)+] (gpsA)
2. DG(19:1(9Z)/18:1(9Z)/0:0) + Hydrogen Ion + Cytidine triphosphate => Pyrophosphate + CDP-DG(19:1(9Z)/18:1(9Z)); enzyme: Phosphatidate cytidylyltransferase (cdsA)
3. CDP-DG(19:1(9Z)/18:1(9Z)) + Glycerol 3-phosphate => Hydrogen Ion + Cytidine monophosphate + PGP(18:1(9Z)/18:1(9Z)); enzyme: CDP-diacylglycerol--glycerol-3-phosphate 3-phosphatidyltransferase (pgsA)